pyridoxal 5'-phosphate salvage II (plants) in Hyphomicrobium nitrativorans
Subsystem of Hyphomicrobium-nitrativorans (paromita98/RECONSTRUCTION-OF-GENOME-SCALE-METABOLIC-MODEL), a genome-scale metabolic model of Hyphomicrobium nitrativorans. It holds 9 reactions and 1 gene.

1. Pyridoxine:NADP+ 4-oxidoreductase, EC 1.1.1.65
   NADP + Pyridoxol ⇌ H+ + NADPH + Pyridoxal  (cytosol)
   KEGG R01708; MetaNetX MNXR103366

2. ATP:pyridoxal 5'-phosphotransferase, EC 2.7.1.35
   ATP + Pyridoxal → H+ + ADP + Pyridoxal phosphate  (cytosol)
   KEGG R00174; MetaNetX MNXR103361

3. pyridoxine 5'-phosphate oxidase (anaerboic, EC 1.4.3.5
   NAD + Pyridoxine phosphate ⇌ H+ + NADH + Pyridoxal phosphate  (cytosol)
   Genes: NC_022997_1_1719892_1720494

4. Pyridoxamine:oxygen oxidoreductase (deaminating), EC 1.4.3.5
   H2O + O2 + PM → H2O2 + NH3 + Pyridoxal  (cytosol)
   Genes: NC_022997_1_1719892_1720494
   KEGG R01710; MetaNetX MNXR103367

5. Pyridoxine:oxygen oxidoreductase (deaminating), EC 1.4.3.5
   O2 + Pyridoxol → H2O2 + Pyridoxal  (cytosol)
   Genes: NC_022997_1_1719892_1720494
   KEGG R01711; MetaNetX MNXR103363

6. ATP:pyridoxine 5'-phosphotransferase, EC 2.7.1.35
   ATP + Pyridoxol → H+ + ADP + Pyridoxine phosphate  (cytosol)
   KEGG R01909; MetaNetX MNXR103362

7. Pyridoxine 5-phosphate:oxygen oxidoreductase (deaminating), EC 1.4.3.5
   O2 + Pyridoxine phosphate → H2O2 + Pyridoxal phosphate  (cytosol)
   Genes: NC_022997_1_1719892_1720494
   KEGG R00278; MetaNetX MNXR102438

8. ATP:pyridoxal 5'-phosphotransferase, EC 2.7.1.35
   ATP + PM → H+ + ADP + Pyridoxamine phosphate  (cytosol)
   KEGG R02493; MetaNetX MNXR103357

9. Pyridoxamine-5'-phosphate:oxygen oxidoreductase (deaminating), EC 1.4.3.5
   H2O + O2 + Pyridoxamine phosphate → H2O2 + NH3 + Pyridoxal phosphate  (cytosol)
   Genes: NC_022997_1_1719892_1720494
   KEGG R00277; MetaNetX MNXR103355